One subsystem of filtered-Reactions.tbl (DriesClose/Validation-PaRMMoSaHN), a genome-scale metabolic model of an organism or community that the file does not name: 19 reactions and 2 genes.

1. Succinyl-CoA:acetyl-CoA C-acyltransferase, EC 2.3.1.9, 2.3.1.16
   CoA + 3-Oxoadipyl-CoA => Acetyl-CoA + Succinyl-CoA  (cytosol)
   Genes: HFBJIN_02335 or HFBJIN_18645
   KEGG R00829; MetaNetX MNXR94967

2. acetyl-CoA:propanoyl-CoA 2-C-acetyltransferase, EC 2.3.1.9, 2.3.1.16
   Acetyl-CoA + Propionyl-CoA <=> CoA + 2-Methylacetoacetyl-CoA  (cytosol)
   Genes: HFBJIN_02335 or HFBJIN_18645
   KEGG R00927; MetaNetX MNXR95195

3. butanoyl-CoA:acetyl-CoA C-butanoyltransferase, EC 2.3.1.9, 2.3.1.16
   Acetyl-CoA + Butyryl-CoA <=> CoA + 3-Oxohexanoyl-CoA  (cytosol)
   Genes: HFBJIN_02335 or HFBJIN_18645
   KEGG R01177; MetaNetX MNXR95196

4. Octanoyl-CoA:acetyl-CoA C-acyltransferase, EC 2.3.1.9, 2.3.1.16
   Acetyl-CoA + Octanoyl-CoA <=> CoA + 3-Oxodecanoyl-CoA  (cytosol)
   Genes: HFBJIN_02335 or HFBJIN_18645
   KEGG R03778; MetaNetX MNXR95198

5. myristoyl-CoA:acetylCoA C-myristoyltransferase, EC 2.3.1.9, 2.3.1.16
   Acetyl-CoA + Myristoyl-CoA <=> CoA + 3-Oxopalmitoyl-CoA  (cytosol)
   Genes: HFBJIN_02335 or HFBJIN_18645
   KEGG R03991; MetaNetX MNXR95203

6. Decanoyl-CoA:acetyl-CoA C-acyltransferase, EC 2.3.1.9, 2.3.1.16
   Acetyl-CoA + Decanoyl-CoA <=> CoA + 3-Oxododecanoyl-CoA  (cytosol)
   Genes: HFBJIN_02335 or HFBJIN_18645
   KEGG R04742; MetaNetX MNXR95200

7. Hexanoyl-CoA:acetyl-CoA C-acyltransferase, EC 2.3.1.9, 2.3.1.16
   Acetyl-CoA + Hexanoyl-CoA <=> CoA + 3-Oxooctanoyl-CoA  (cytosol)
   Genes: HFBJIN_02335 or HFBJIN_18645
   KEGG R04747; MetaNetX MNXR109092

8. rxn03796, EC 2.3.1.9, 2.3.1.16
   CoA + Benzoyl acetyl-CoA <=> H+ + Acetyl-CoA + Benzoyl-CoA  (cytosol)
   Genes: HFBJIN_02335 or HFBJIN_18645
   KEGG R05506; MetaNetX MNXR109642

9. Acyl-CoA:acetyl-CoA C-acyltransferase, EC 2.3.1.9, 2.3.1.16
   Acetyl-CoA + Acyl-CoA <=> CoA + 3-Oxoacyl-CoA  (cytosol)
   Genes: HFBJIN_02335 or HFBJIN_18645
   KEGG R00391; MetaNetX MNXR100928

10. Lauroyl-CoA:acetyl-CoA C-acyltransferase, EC 2.3.1.9, 2.3.1.16
   Acetyl-CoA + Lauroyl-CoA <=> CoA + 3-Oxotetradecanoyl-CoA  (cytosol)
   Genes: HFBJIN_02335 or HFBJIN_18645
   KEGG R03858; MetaNetX MNXR95201

11. rxn07681, EC 2.3.1.9, 2.3.1.16
   Acetyl-CoA + OPC6-CoA <=> CoA + 3-Oxo-OPC8-CoA  (cytosol)
   Genes: HFBJIN_02335 or HFBJIN_18645
   KEGG R07891; MetaNetX MNXR111474

12. rxn07685, EC 2.3.1.9, 2.3.1.16
   Acetyl-CoA + OPC4-CoA <=> CoA + 3-Oxo-OPC6-CoA  (cytosol)
   Genes: HFBJIN_02335 or HFBJIN_18645
   KEGG R07895; MetaNetX MNXR111478

13. rxn07689, EC 2.3.1.9, 2.3.1.16
   Acetyl-CoA + (+)-7-Isojasmonic acid CoA <=> CoA + 3-Oxo-OPC4-CoA  (cytosol)
   Genes: HFBJIN_02335 or HFBJIN_18645
   KEGG R07899; MetaNetX MNXR111482

14. rxn07727, EC 2.3.1.9, 2.3.1.16
   Acetyl-CoA + (4Z,7Z,10Z,13Z,16Z,19Z)-Docosahexaenoyl-CoA <=> CoA + (6Z,9Z,12Z,15Z,18Z,21Z)-3-Oxotetracosahexa-6,9,12,15,18,21-enoyl-CoA  (cytosol)
   Genes: HFBJIN_02335 or HFBJIN_18645
   KEGG R07937; MetaNetX MNXR111520

15. rxn07743, EC 2.3.1.9, 2.3.1.16
   Acetyl-CoA + (4Z,7Z,10Z,13Z,16Z)-Docosapentaenoyl-CoA <=> CoA + (6Z,9Z,12Z,15Z,18Z)-3-Oxotetracosapenta-6,9,12,15,18-enoyl-CoA  (cytosol)
   Genes: HFBJIN_02335 or HFBJIN_18645
   KEGG R07953; MetaNetX MNXR111536

16. 7-methyl-3-oxo-6-octenoyl-CoA:acetyl-CoA C-acyltransferase, EC 2.3.1.9, 2.3.1.16
   CoA + 7-Methyl-3-oxo-6-octenoyl-CoA <=> Acetyl-CoA + 5-Methylhex-4-enoyl-CoA  (cytosol)
   Genes: HFBJIN_02335 or HFBJIN_18645
   KEGG R08091; MetaNetX MNXR111670

17. 3-methylcrotonyl-CoA:acetyl-CoA C-acyltransferase, EC 2.3.1.9, 2.3.1.16
   CoA + 5-Methyl-3-oxo-4-hexenoyl-CoA <=> H+ + Acetyl-CoA + Dimethylacryloyl-CoA  (cytosol)
   Genes: HFBJIN_02335 or HFBJIN_18645
   KEGG R08095; MetaNetX MNXR111674

18. acetyl-CoA C-acyltransferase, putative / 3-ketoacyl-CoA thiolase, putative, EC 2.3.1.9, 2.3.1.16
   CoA + 3alpha,7alpha-Dihydroxy-5beta-24-oxocholestanoyl-CoA => Propionyl-CoA + Chenodeoxyglycocholoyl-CoA  (cytosol)
   Genes: HFBJIN_02335 or HFBJIN_18645

19. 3-ketoacyl-CoA thiolase, EC 2.3.1.9, 2.3.1.16
   CoA + 3-Oxostearoyl-CoA => H+ + Acetyl-CoA + Palmitoyl-CoA  (cytosol)
   Genes: HFBJIN_02335 or HFBJIN_18645

Genes: HFBJIN_02335, HFBJIN_18645

Subsystem: 4-ethylphenol degradation (anaerobic)